ATLASmodel_new (apachecolab/GEM-Generation-Pipeline): Starch and sucrose metabolism
Organism: an organism or community that the file does not name
34 reactions.
The model file names no subsystems; reactions are grouped by the subsystem or pathway that their identifiers have in BiGG, VMH, KEGG or MetaCyc, so a group may be only a fragment of its pathway.

- UDP-glucose + Alcohol <=> UDP + beta-D-Galactoside. R42406, no gene assigned.
- UDP-glucose + D-Fructose 6-phosphate <=> UDP + Sucrose 6'-phosphate. R42408, no gene assigned.
- Orthophosphate + Sucrose <=> H2O + Sucrose 6'-phosphate. R127861, no gene assigned.
- Diphosphate + ADP-glucose <=> ATP + D-Glucose 1-phosphate. R60500, no gene assigned.
- Orthophosphate + Cellobiose <=> D-Glucose + D-Glucose 1-phosphate. R46016, no gene assigned.
- ATP + D-Glucose 1-phosphate <=> ADP + alpha-D-Glucose 1,6-bisphosphate. R60035, no gene assigned.
- Diphosphate + CDP-glucose <=> CTP + D-Glucose 1-phosphate. R62328, no gene assigned.
- H2O + ADP-glucose <=> AMP + D-Glucose 1-phosphate. R130686, no gene assigned.
- H2O + GDP-glucose <=> D-Glucose 1-phosphate + GMP. R130700, no gene assigned.
- GTP + D-Glucose 1-phosphate <=> Diphosphate + GDP-glucose. R137706, no gene assigned.
- D-Glucose + ADP-glucose <=> ADP + alpha,alpha-Trehalose. R42845, no gene assigned.
- Orthophosphate + alpha,alpha-Trehalose <=> D-Glucose + beta-D-Glucose 1-phosphate. R46018, no gene assigned.
- H2O + Cellobiose <=> 2 D-Glucose. R128720, no gene assigned.
- H2O + Polysaccharide <=> D-Glucose + Cellobiose. R128724, no gene assigned.
- ATP + Cellobiose <=> ADP + alpha-Maltose 1-phosphate. R60053, no gene assigned.
- Orthophosphate + Cellobiose <=> H2O + Maltose 6'-phosphate. R127874, no gene assigned.
- H2O + Maltose 6'-phosphate <=> D-Glucose + D-Glucose 6-phosphate. R128799, no gene assigned.
- H2O + alpha,alpha'-Trehalose 6-phosphate <=> D-Glucose + D-Glucose 6-phosphate. R128729, no gene assigned.
- H2O + alpha,alpha-Trehalose <=> 2 D-Glucose. R128740, no gene assigned.
- H2O + Maltohexaose <=> D-Glucose + Cellopentaose. R128781, no gene assigned.
- H2O + Cellotetraose <=> D-Glucose + Polysaccharide. R128783, no gene assigned.
- H2O + Celloheptaose <=> D-Glucose + Maltohexaose. R128998, no gene assigned.
- H2O + Cellopentaose <=> D-Glucose + Cellotetraose. R129001, no gene assigned.
- Orthophosphate + Maltose <=> D-Glucose + beta-D-Glucose 1-phosphate. R137659, no gene assigned.
- beta-D-Glucose 1-phosphate <=> beta-D-Glucose 6-phosphate. R137714, no gene assigned.
- H2O + Sucrose 6-phosphate <=> D-Glucose 6-phosphate + D-Fructose. R128527, no gene assigned.
- UDP-glucose + D-Fructose <=> UDP + Sucrose. R42415, no gene assigned.
- H2O + Sucrose <=> alpha-D-Glucose + beta-D-Fructose. R137769, no gene assigned.
- ATP + beta-D-Fructose <=> ADP + beta-D-Fructose 6-phosphate. R137679, no gene assigned.
- H2O + Maltose <=> 2 alpha-D-Glucose. R137771, no gene assigned.
- H2O + Cellobiose <=> 2 beta-D-Glucose. R137770, no gene assigned.
- Orthophosphate + alpha,alpha-Trehalose <=> H2O + alpha,alpha'-Trehalose 6-phosphate. R127725, no gene assigned.
- UDP-glucose + alpha-D-Glucose 6-phosphate <=> UDP + alpha,alpha'-Trehalose 6-phosphate. R137647, no gene assigned.
- UDP-glucuronate <=> CO2 + UDP-D-xylose. R131410, no gene assigned.